Cardiolipin Biosynthesis CL(i-14:0/i-13:0/a-21:0/i-13:0)[rac] (SMP0558591)

Organism: Bos taurus
Category: Metabolite Pathway / Metabolic
Propagated by homology from SMP0386251

Summary:
Cardiolipin (CL) is an important component of the inner mitochondrial membrane where it constitutes about 20% of the total lipid composition. It is essential for the optimal function of numerous enzymes that are involved in mitochondrial energy metabolism (Wikipedia). Cardiolipin biosynthesis occurs mainly in the mitochondria, but there also exists an alternative synthesis route for CDP-diacylglycerol that takes place in the endoplasmic reticulum. This second route may supplement this pathway. All membrane-localized enzymes are coloured dark green in the image. First, dihydroxyacetone phosphate (or glycerone phosphate) from glycolysis is used by the cytosolic enzyme glycerol-3-phosphate dehydrogenase [NAD(+)] to synthesize sn-glycerol 3-phosphate. Second, the mitochondrial outer membrane enzyme glycerol-3-phosphate acyltransferase esterifies an acyl-group to the sn-1 position of sn-glycerol 3-phosphate to form 1-acyl-sn-glycerol 3-phosphate (lysophosphatidic acid or LPA). Third, the enzyme 1-acyl-sn-glycerol-3-phosphate acyltransferase converts LPA into phosphatidic acid (PA or 1,2-diacyl-sn-glycerol 3-phosphate) by esterifying an acyl-group to the sn-2 position of the glycerol backbone. PA is then transferred to the inner mitochondrial membrane to continue cardiolipin synthesis. Fourth, magnesium-dependent phosphatidate cytidylyltransferase catalyzes the conversion of PA into CDP-diacylglycerol. Fifth, CDP-diacylglycerol--glycerol-3-phosphate 3-phosphatidyltransferase synthesizes phosphatidylglycerophosphate (PGP). Sixth, phosphatidylglycerophosphatase and protein-tyrosine phosphatase dephosphorylates PGP to form phosphatidylglycerol (PG). Last, cardiolipin synthase catalyzes the synthesis of cardiolipin by transferring a phosphatidyl group from a second CDP-diacylglycerol to PG. It requires a divalent metal cation cofactor.

Proteins:
Glycerol-3-phosphate dehydrogenase [NAD(+)], cytoplasmic (GPD1, Q5EA88); Glycerol-3-phosphate dehydrogenase [NAD(+)], cytoplasmic (GPD1, Q2HJE6); Phosphatidate cytidylyltransferase 2 (CDS2, A0JNC1); CDP-diacylglycerol--glycerol-3-phosphate 3-phosphatidyltransferase, mitochondrial (PGS1, Q2KJ28); Glycerol-3-phosphate acyltransferase; 1-Acyl-sn-glycerol-3-phosphate acyltransferase epsilon; Phosphatidylglycerophosphatase and protein-tyrosine phosphatase 1; Cardiolipin synthase

Genes in the diagram:
GPAM, AGPAT4, PTPMT1, CRLS1

Metabolites:
CDP-DG(a-21:0/i-13:0); CDP-DG(i-14:0/i-13:0); Coenzyme A; Cytidine monophosphate; Cytidine triphosphate; Dihydroxyacetone phosphate; Glycerol 3-phosphate; Hydrogen Ion; Isotetradecanoyl-CoA; Isotridecanoyl-CoA; LysoPA(i-14:0/0:0); NAD; NADH; PA(i-14:0/i-13:0); PG(16:0/16:0); PGP(i-14:0/i-13:0); Phosphate; Pyrophosphate; Water

Reactions among these elements:
1. Dihydroxyacetone phosphate + NADH => Glycerol 3-phosphate + NAD; catalyst: Glycerol-3-phosphate dehydrogenase [NAD(+)], cytoplasmic (GPD1)
2. Isotetradecanoyl-CoA + Glycerol 3-phosphate => Coenzyme A + LysoPA(i-14:0/0:0); catalyst: Glycerol-3-phosphate acyltransferase
3. LysoPA(i-14:0/0:0) + Isotridecanoyl-CoA => PA(i-14:0/i-13:0) + Coenzyme A; catalyst: 1-Acyl-sn-glycerol-3-phosphate acyltransferase epsilon
4. Cytidine triphosphate + PA(i-14:0/i-13:0) => Pyrophosphate + CDP-DG(i-14:0/i-13:0); catalyst: Phosphatidate cytidylyltransferase 2
5. CDP-DG(i-14:0/i-13:0) + Glycerol 3-phosphate => PGP(i-14:0/i-13:0) + Cytidine monophosphate; catalyst: CDP-diacylglycerol--glycerol-3-phosphate 3-phosphatidyltransferase, mitochondrial

References:
PMID 16305752, PMID 16276094, PMID 19393038